A KEGG organism pathway
Organism: Microvirga terrae (Prokaryotes > Bacteria > Alphaproteobacteria > Microvirga)
Genes are placed on KEGG's reference pathway by orthology. The organism may not use every step.
Only part of this genome's gene assignments is listed here.

Reaction sequence 1
(1) Acetyl-CoA + Oxaloacetate <=> Citrate. Citrate + CoA <=> Acetyl-CoA + H2O + Oxaloacetate (R00351, EC 2.3.3.1). Catalysed by citrate synthase: gltA (HPT29_012850), HPT29_018900, HPT29_018905.
(2) Citrate => Isocitrate. Citrate <=> cis-Aconitate + H2O (R01325, EC 4.2.1.3). Catalysed by aconitate hydratase: acnA (HPT29_000705), acnA (HPT29_001335). Then: Isocitrate <=> cis-Aconitate + H2O (R01900, EC 4.2.1.3). Catalysed by aconitate hydratase: acnA. Alternatively: Citrate <=> Isocitrate (R01324, EC 4.2.1.3). Catalysed by aconitate hydratase: acnA.
(3) Isocitrate => 2-Oxoglutarate. Isocitrate + NADP+ <=> Oxalosuccinate + NADPH + H+ (R01899, EC 1.1.1.42). Catalysed by isocitrate dehydrogenase: HPT29_008650. Then: Oxalosuccinate <=> 2-Oxoglutarate + CO2 (R00268, EC 1.1.1.42). Catalysed by isocitrate dehydrogenase: HPT29_008650. Alternatively: Isocitrate + NADP+ <=> 2-Oxoglutarate + CO2 + NADPH + H+ (R00267, EC 1.1.1.42). Catalysed by isocitrate dehydrogenase: HPT29_008650.
(4) 2-Oxoglutarate + Enzyme N6-(lipoyl)lysine => [Dihydrolipoyllysine-residue succinyltransferase] S-succinyldihydrolipoyllysine. 2-Oxoglutarate + Thiamin diphosphate <=> 3-Carboxy-1-hydroxypropyl-ThPP + CO2 (R00621, EC 1.2.4.2). Catalysed by 2-oxoglutarate dehydrogenase E1 component: HPT29_002355. Then: 3-Carboxy-1-hydroxypropyl-ThPP + Enzyme N6-(lipoyl)lysine <=> [Dihydrolipoyllysine-residue succinyltransferase] S-succinyldihydrolipoyllysine + Thiamin diphosphate (R03316, EC 1.2.4.2). Catalysed by 2-oxoglutarate dehydrogenase E1 component: HPT29_002355. Alternatively: 2-Oxoglutarate + Enzyme N6-(lipoyl)lysine <=> [Dihydrolipoyllysine-residue succinyltransferase] S-succinyldihydrolipoyllysine + CO2 (R01700, EC 1.2.4.2). Catalysed by 2-oxoglutarate dehydrogenase E1 component: HPT29_002355.
(5) [Dihydrolipoyllysine-residue succinyltransferase] S-succinyldihydrolipoyllysine => Succinyl-CoA + Enzyme N6-(dihydrolipoyl)lysine. Succinyl-CoA + Enzyme N6-(dihydrolipoyl)lysine <=> CoA + [Dihydrolipoyllysine-residue succinyltransferase] S-succinyldihydrolipoyllysine (R02570, EC 2.3.1.61). Catalysed by 2-oxoglutarate dehydrogenase E2 component (dihydrolipoamide succinyltransferase): odhB (HPT29_002365).
(6) Enzyme N6-(dihydrolipoyl)lysine => Enzyme N6-(lipoyl)lysine. Enzyme N6-(dihydrolipoyl)lysine + NAD+ <=> Enzyme N6-(lipoyl)lysine + NADH + H+ (R07618, EC 1.8.1.4). Catalysed by dihydrolipoyl dehydrogenase: lpdA (HPT29_002370), lpdA (HPT29_004180), lpdA (HPT29_012990).
(7) Succinyl-CoA <=> Succinate. ATP + Succinate + CoA <=> ADP + Orthophosphate + Succinyl-CoA (R00405, EC 6.2.1.5). Catalysed by succinyl-CoA synthetase alpha subunit: sucD (HPT29_002350); succinyl-CoA synthetase beta subunit: sucC (HPT29_002345).
(8) Succinate <=> Fumarate. Quinone + Succinate <=> Hydroquinone + Fumarate (R02164, EC 1.3.5.1). Catalysed by succinate dehydrogenase flavoprotein subunit: sdhA (HPT29_002315); succinate dehydrogenase iron-sulfur subunit: HPT29_002320; succinate dehydrogenase cytochrome b subunit: sdhC (HPT29_002305); succinate dehydrogenase membrane anchor subunit: sdhD (HPT29_002310).
(9) Fumarate <=> (S)-Malate. (S)-Malate <=> Fumarate + H2O (R01082, EC 4.2.1.2). Catalysed by fumarate hydratase, class II: fumC (HPT29_007585).
(10) (S)-Malate <=> Oxaloacetate. (S)-Malate + NAD+ <=> Oxaloacetate + NADH + H+ (R00342, EC 1.1.1.37). Catalysed by malate dehydrogenase: mdh (HPT29_002340).

Reaction sequence 2
(1) Glycerone phosphate <=> D-Glyceraldehyde 3-phosphate. D-Glyceraldehyde 3-phosphate <=> Glycerone phosphate (R01015, EC 5.3.1.1). Catalysed by triosephosphate isomerase (TIM): tpiA (HPT29_012905).
(2) D-Glyceraldehyde 3-phosphate <=> 3-Phospho-D-glyceroyl phosphate. D-Glyceraldehyde 3-phosphate + Orthophosphate + NAD+ <=> 3-Phospho-D-glyceroyl phosphate + NADH + H+ (R01061, EC 1.2.1.12). Catalysed by glyceraldehyde 3-phosphate dehydrogenase (phosphorylating): gap (HPT29_021790).
(3) 3-Phospho-D-glyceroyl phosphate <=> 3-Phospho-D-glycerate. ATP + 3-Phospho-D-glycerate <=> ADP + 3-Phospho-D-glyceroyl phosphate (R01512, EC 2.7.2.3). Catalysed by phosphoglycerate kinase: HPT29_021795.
(4) 3-Phospho-D-glycerate <=> 2-Phospho-D-glycerate. 2-Phospho-D-glycerate <=> 3-Phospho-D-glycerate (R01518, EC 5.4.2.11). Catalysed by 2,3-bisphosphoglycerate-dependent phosphoglycerate mutase: HPT29_005185.
(5) 2-Phospho-D-glycerate <=> Phosphoenolpyruvate. 2-Phospho-D-glycerate <=> Phosphoenolpyruvate + H2O (R00658, EC 4.2.1.11). Catalysed by enolase 1/2/3: eno (HPT29_012950).
(6) Phosphoenolpyruvate => Pyruvate. ATP + Pyruvate <=> ADP + Phosphoenolpyruvate (R00200, EC 2.7.1.40). Catalysed by pyruvate kinase: pyk (HPT29_022010).

Reaction sequence 3
(1) D-Fructose 6-phosphate + D-Glyceraldehyde 3-phosphate <=> D-Erythrose 4-phosphate + D-Xylulose 5-phosphate (R01067, EC 2.2.1.1). Catalysed by transketolase: HPT29_011380, HPT29_011385, tkt (HPT29_021785).
(2) D-Erythrose 4-phosphate + D-Fructose 6-phosphate <=> Sedoheptulose 7-phosphate + D-Glyceraldehyde 3-phosphate. Sedoheptulose 7-phosphate + D-Glyceraldehyde 3-phosphate <=> D-Erythrose 4-phosphate + D-Fructose 6-phosphate (R08575, EC 2.2.1.2). Catalysed by transaldolase: tal (HPT29_023935).
(3) Sedoheptulose 7-phosphate + D-Glyceraldehyde 3-phosphate <=> D-Ribose 5-phosphate + D-Xylulose 5-phosphate (R01641, EC 2.2.1.1). Catalysed by transketolase: HPT29_011380, HPT29_011385, tkt.
(4) D-Xylulose 5-phosphate <=> D-Ribulose 5-phosphate. D-Ribulose 5-phosphate <=> D-Xylulose 5-phosphate (R01529, EC 5.1.3.1). Catalysed by ribulose-phosphate 3-epimerase: rpe (HPT29_008720).
(5) D-Ribulose 5-phosphate <=> D-Ribose 5-phosphate. D-Ribose 5-phosphate <=> D-Ribulose 5-phosphate (R01056, EC 5.3.1.6). Catalysed by ribose 5-phosphate isomerase A: rpiA (HPT29_016905); ribose 5-phosphate isomerase B: rpiB (HPT29_025085).

Reaction sequence 4
(1) Acetyl-CoA + Oxaloacetate <=> Citrate. Reaction R00351 (gltA, HPT29_018900, HPT29_018905), as in step 1 of reaction sequence 1.
(2) Citrate => cis-Aconitate. Reaction R01325 (acnA), as in step 2 of reaction sequence 1.
(3) cis-Aconitate => Isocitrate. Reaction R01900 (acnA), as in step 2 of reaction sequence 1.
(4) Isocitrate => Glyoxylate. Isocitrate <=> Succinate + Glyoxylate (R00479, EC 4.1.3.1). Catalysed by isocitrate/methylisocitrate lyase: aceA (HPT29_002035).
(5) Acetyl-CoA + Glyoxylate <=> (S)-Malate. (S)-Malate + CoA <=> Acetyl-CoA + H2O + Glyoxylate (R00472, EC 2.3.3.9). Catalysed by malate synthase: HPT29_005410.
(6) (S)-Malate <=> Oxaloacetate. Reaction R00342 (mdh), as in step 10 of reaction sequence 1.

Reaction sequence 5
(1) Glycine + Lipoylprotein <=> [Protein]-S8-aminomethyldihydrolipoyllysine + CO2 (R03425, EC 1.4.4.2). Catalysed by glycine cleavage system P protein (glycine dehydrogenase) subunit 1: gcvPA (HPT29_019275); glycine cleavage system P protein (glycine dehydrogenase) subunit 2: gcvPB (HPT29_019270).
(2) [Protein]-S8-aminomethyldihydrolipoyllysine + Tetrahydrofolate <=> Dihydrolipoylprotein + 5,10-Methylenetetrahydrofolate + Ammonia (R04125, EC 2.1.2.10). Catalysed by glycine cleavage system T protein (aminomethyltransferase): gcvT (HPT29_019290).
(3) Dihydrolipoylprotein => Lipoylprotein. Dihydrolipoylprotein + NAD+ <=> Lipoylprotein + NADH + H+ (R03815, EC 1.8.1.4). Catalysed by dihydrolipoyl dehydrogenase: lpdA.
(4) From the substrate of step 2: Glycine + Tetrahydrofolate => Ammonia + 5,10-Methylenetetrahydrofolate. Glycine + Tetrahydrofolate + NAD+ <=> 5,10-Methylenetetrahydrofolate + Ammonia + CO2 + NADH + H+ (R01221, EC 1.4.1.27). Catalysed by glycine cleavage system P protein (glycine dehydrogenase) subunit 1: gcvPA; glycine cleavage system P protein (glycine dehydrogenase) subunit 2: gcvPB; dihydrolipoyl dehydrogenase: lpdA; glycine cleavage system T protein (aminomethyltransferase): gcvT; glycine cleavage system H protein: gcvH (HPT29_019285).

Reaction sequence 6
(1) 3-Phospho-D-glycerate => 3-Phosphonooxypyruvate. 3-Phospho-D-glycerate + NAD+ <=> 3-Phosphonooxypyruvate + NADH + H+ (R01513, EC 1.1.1.95). Catalysed by D-3-phosphoglycerate dehydrogenase / 2-oxoglutarate reductase: serA (HPT29_008095), serA (HPT29_021645), HPT29_022770.
(2) 3-Phosphonooxypyruvate => O-Phospho-L-serine. O-Phospho-L-serine + 2-Oxoglutarate <=> 3-Phosphonooxypyruvate + L-Glutamate (R04173, EC 2.6.1.52). Catalysed by phosphoserine aminotransferase: HPT29_021650.
(3) O-Phospho-L-serine => L-Serine. O-Phospho-L-serine + H2O <=> L-Serine + Orthophosphate (R00582, EC 3.1.3.3). Catalysed by phosphoserine phosphatase: serB (HPT29_007665).

Reaction sequence 7
(1) Propanoyl-CoA => (S)-Methylmalonyl-CoA. ATP + Propanoyl-CoA + HCO3- <=> ADP + Orthophosphate + (S)-Methylmalonyl-CoA (R01859, EC 6.4.1.3). Catalysed by propionyl-CoA carboxylase alpha subunit: HPT29_009470; propionyl-CoA carboxylase beta subunit: HPT29_009435.
(2) (S)-Methylmalonyl-CoA => (R)-Methylmalonyl-CoA. (R)-Methylmalonyl-CoA <=> (S)-Methylmalonyl-CoA (R02765, EC 5.1.99.1). Catalysed by methylmalonyl-CoA/ethylmalonyl-CoA epimerase: mce (HPT29_012745).
(3) (R)-Methylmalonyl-CoA <=> Succinyl-CoA (R00833, EC 5.4.99.2). Catalysed by methylmalonyl-CoA mutase: HPT29_017535, scpA (HPT29_017545).

Reaction sequence 8
(1) L-Serine => O-Acetyl-L-serine. L-Serine + Acetyl-CoA <=> O-Acetyl-L-serine + CoA (R00586, EC 2.3.1.30). Catalysed by serine O-acetyltransferase: cysE (HPT29_008950).
(2) O-Acetyl-L-serine + Hydrogen sulfide => L-Cysteine. O-Acetyl-L-serine + Hydrogen sulfide <=> L-Cysteine + Acetate (R00897, EC 2.5.1.47). Catalysed by cysteine synthase: HPT29_001480, HPT29_009450, HPT29_019515, HPT29_024280, cysK (HPT29_024700).

Reaction sequence 9
(1) Acetyl-CoA <=> Acetyl phosphate. Acetyl-CoA + Orthophosphate <=> CoA + Acetyl phosphate (R00230, EC 2.3.1.8). Catalysed by phosphate acetyltransferase: HPT29_014940, HPT29_026870.
(2) Acetyl phosphate <=> Acetate. ATP + Acetate <=> ADP + Acetyl phosphate (R00315, EC 2.7.2.1). Catalysed by acetate kinase: HPT29_014935, HPT29_026865.

Reaction sequence 10
(1) (S)-Malate <=> Pyruvate + CO2. (S)-Malate + NADP+ <=> Pyruvate + CO2 + NADPH + H+ (R00216, EC 1.1.1.40). Catalysed by malate dehydrogenase (oxaloacetate-decarboxylating)(NADP+): HPT29_005365, HPT29_015255, HPT29_027280.
(2) Pyruvate => Phosphoenolpyruvate. ATP + Pyruvate + Orthophosphate <=> AMP + Phosphoenolpyruvate + Diphosphate (R00206, EC 2.7.9.1). Catalysed by pyruvate, orthophosphate dikinase: ppdK (HPT29_019075).

Reaction sequence 11 (genes listed for only part of it)
(1) CO2 + D-Ribulose 1,5-bisphosphate => 3-Phospho-D-glycerate. Reaction R00024.
(2) 3-Phospho-D-glycerate <=> 3-Phospho-D-glyceroyl phosphate. Reaction R01512 (HPT29_021795), as in step 3 of reaction sequence 2.
(3) 3-Phospho-D-glyceroyl phosphate <=> D-Glyceraldehyde 3-phosphate. Reaction R01061 (gap), as in step 2 of reaction sequence 2.
(4) D-Glyceraldehyde 3-phosphate <=> Glycerone phosphate. Reaction R01015 (tpiA), as in step 1 of reaction sequence 2.
(5) D-Glyceraldehyde 3-phosphate + Glycerone phosphate <=> D-Fructose 1,6-bisphosphate. D-Fructose 1,6-bisphosphate <=> Glycerone phosphate + D-Glyceraldehyde 3-phosphate (R01068, EC 4.1.2.13). Catalysed by fructose-bisphosphate aldolase, class II: fba (HPT29_021800).
(6) D-Fructose 1,6-bisphosphate => D-Fructose 6-phosphate. D-Fructose 1,6-bisphosphate + H2O <=> D-Fructose 6-phosphate + Orthophosphate (R00762, EC 3.1.3.11). Catalysed by fructose-1,6-bisphosphatase II / sedoheptulose-1,7-bisphosphatase: glpX (HPT29_014250).
(7) D-Fructose 6-phosphate + D-Glyceraldehyde 3-phosphate <=> D-Erythrose 4-phosphate + D-Xylulose 5-phosphate. Reaction R01067 (HPT29_011380, HPT29_011385, tkt), as in step 1 of reaction sequence 3.
(8) D-Erythrose 4-phosphate + Glycerone phosphate => Sedoheptulose 1,7-bisphosphate. Sedoheptulose 1,7-bisphosphate <=> Glycerone phosphate + D-Erythrose 4-phosphate (R01829, EC 4.1.2.13). Catalysed by fructose-bisphosphate aldolase, class II: fba.
(9) From the product of step 7: D-Erythrose 4-phosphate + D-Fructose 6-phosphate <=> Sedoheptulose 7-phosphate + D-Glyceraldehyde 3-phosphate. Reaction R08575 (tal), as in step 2 of reaction sequence 3.
(10) From the product of step 8: Sedoheptulose 1,7-bisphosphate => Sedoheptulose 7-phosphate. Sedoheptulose 1,7-bisphosphate + H2O <=> Sedoheptulose 7-phosphate + Orthophosphate (R01845, EC 3.1.3.11, 3.1.3.37). Catalysed by fructose-1,6-bisphosphatase II / sedoheptulose-1,7-bisphosphatase: glpX.
(11) Sedoheptulose 7-phosphate + D-Glyceraldehyde 3-phosphate <=> D-Ribose 5-phosphate + D-Xylulose 5-phosphate. Reaction R01641 (HPT29_011380, HPT29_011385, tkt), as in step 3 of reaction sequence 3.
(12) D-Ribose 5-phosphate <=> D-Ribulose 5-phosphate. Reaction R01056 (rpiA, rpiB), as in step 5 of reaction sequence 3.
(13) From the product of step 11: D-Xylulose 5-phosphate <=> D-Ribulose 5-phosphate. Reaction R01529 (rpe), as in step 4 of reaction sequence 3.
(14) D-Ribulose 5-phosphate => D-Ribulose 1,5-bisphosphate. Reaction R01523.

Reaction sequence 12 (genes listed for only part of it)
(1) beta-D-Glucose 6-phosphate => D-Glucono-1,5-lactone 6-phosphate. beta-D-Glucose 6-phosphate + NADP+ <=> D-Glucono-1,5-lactone 6-phosphate + NADPH + H+ (R02736, EC 1.1.1.363, 1.1.1.49). Catalysed by glucose-6-phosphate 1-dehydrogenase: zwf (HPT29_023260). Alternatively: beta-D-Glucose 6-phosphate + NAD+ <=> D-Glucono-1,5-lactone 6-phosphate + NADH + H+ (R10907, EC 1.1.1.363). Catalysed by glucose-6-phosphate 1-dehydrogenase: zwf.
(2) D-Glucono-1,5-lactone 6-phosphate => 6-Phospho-D-gluconate. Reaction R02035.
(3) 6-Phospho-D-gluconate => D-Ribulose 5-phosphate. 6-Phospho-D-gluconate + NADP+ <=> D-Ribulose 5-phosphate + CO2 + NADPH + H+ (R01528, EC 1.1.1.44). Catalysed by 6-phosphogluconate dehydrogenase: gnd (HPT29_023265). Alternatively: 6-Phospho-D-gluconate + NAD+ <=> D-Ribulose 5-phosphate + CO2 + NADH + H+ (R10221, EC 1.1.1.343). Catalysed by 6-phosphogluconate dehydrogenase: gnd.
(4) D-Ribulose 5-phosphate <=> D-Xylulose 5-phosphate. Reaction R01529 (rpe), as in step 4 of reaction sequence 3.
(5) From the product of step 3: D-Ribulose 5-phosphate <=> D-Ribose 5-phosphate. Reaction R01056 (rpiA, rpiB), as in step 5 of reaction sequence 3.
(6) D-Ribose 5-phosphate + D-Xylulose 5-phosphate <=> Sedoheptulose 7-phosphate + D-Glyceraldehyde 3-phosphate. Reaction R01641 (HPT29_011380, HPT29_011385, tkt), as in step 3 of reaction sequence 3.
(7) Sedoheptulose 7-phosphate + D-Glyceraldehyde 3-phosphate <=> D-Erythrose 4-phosphate + D-Fructose 6-phosphate. Reaction R08575 (tal), as in step 2 of reaction sequence 3.
(8) D-Erythrose 4-phosphate + D-Xylulose 5-phosphate <=> D-Fructose 6-phosphate + D-Glyceraldehyde 3-phosphate. Reaction R01067 (HPT29_011380, HPT29_011385, tkt), as in step 1 of reaction sequence 3.
(9) D-Fructose 6-phosphate <=> alpha-D-Glucose 6-phosphate. alpha-D-Glucose 6-phosphate <=> D-Fructose 6-phosphate (R13199, EC 5.3.1.9). Catalysed by glucose-6-phosphate isomerase: HPT29_019970.
(10) alpha-D-Glucose 6-phosphate <=> beta-D-Glucose 6-phosphate (R02739, EC 5.3.1.9). Catalysed by glucose-6-phosphate isomerase: HPT29_019970.

Reaction sequence 13 (genes listed for only part of it)
(1) Glycine => L-Serine. 5,10-Methylenetetrahydrofolate + Glycine + H2O <=> Tetrahydrofolate + L-Serine (R00945, EC 2.1.2.1). Catalysed by glycine hydroxymethyltransferase: HPT29_012570.
(2) L-Serine => Hydroxypyruvate. Reaction R00588.
(3) Hydroxypyruvate => D-Glycerate. D-Glycerate + NAD+ <=> Hydroxypyruvate + NADH + H+ (R01388, EC 1.1.1.29). Catalysed by glycerate dehydrogenase: HPT29_022745.
(4) D-Glycerate => 2-Phospho-D-glycerate. D-Glycerate + ATP <=> 2-Phospho-D-glycerate + ADP (R08572, EC 2.7.1.165). Catalysed by glycerate 2-kinase: HPT29_006245.
(5) 2-Phospho-D-glycerate <=> Phosphoenolpyruvate. Reaction R00658 (eno), as in step 5 of reaction sequence 2.
(6) Phosphoenolpyruvate => Oxaloacetate. Orthophosphate + Oxaloacetate <=> H2O + Phosphoenolpyruvate + CO2 (R00345, EC 4.1.1.31). Catalysed by phosphoenolpyruvate carboxylase: ppc (HPT29_003430).
(7) Oxaloacetate <=> (S)-Malate. Reaction R00342 (mdh), as in step 10 of reaction sequence 1.
(8) (S)-Malate => L-Malyl-CoA. Reaction R01256.
(9) L-Malyl-CoA <=> Glyoxylate. Reaction R00473.
(10) Glyoxylate => Glycine. Reaction R00588.

Reaction sequence 14 (genes listed for only part of it)
(1) D-Gluconic acid => 2-Dehydro-3-deoxy-D-gluconate. Reaction R01538.
(2) 2-Dehydro-3-deoxy-D-gluconate => 2-Dehydro-3-deoxy-6-phospho-D-gluconate. ATP + 2-Dehydro-3-deoxy-D-gluconate <=> ADP + 2-Dehydro-3-deoxy-6-phospho-D-gluconate (R01541, EC 2.7.1.45). Catalysed by 2-dehydro-3-deoxygluconokinase: HPT29_007170.
(3) 2-Dehydro-3-deoxy-6-phospho-D-gluconate <=> D-Glyceraldehyde 3-phosphate + Pyruvate (R05605, EC 4.1.2.14). Catalysed by 2-dehydro-3-deoxyphosphogluconate aldolase / (4S)-4-hydroxy-2-oxoglutarate aldolase: eda (HPT29_007165).
(4) D-Glyceraldehyde 3-phosphate <=> 3-Phospho-D-glyceroyl phosphate. Reaction R01061 (gap), as in step 2 of reaction sequence 2.
(5) 3-Phospho-D-glyceroyl phosphate <=> 3-Phospho-D-glycerate. Reaction R01512 (HPT29_021795), as in step 3 of reaction sequence 2.

Further reactions
- Acetyl-CoA => Malonyl-CoA. ATP + Acetyl-CoA + HCO3- <=> ADP + Orthophosphate + Malonyl-CoA (R00742, EC 6.4.1.2). Catalysed by acetyl-CoA carboxylase, biotin carboxylase subunit: accC (HPT29_014690), accC (HPT29_025170); acetyl-CoA carboxylase carboxyl transferase subunit alpha: HPT29_003140; acetyl-CoA carboxylase carboxyl transferase subunit beta: accD (HPT29_024585), accD (HPT29_025555); acetyl-CoA carboxylase biotin carboxyl carrier protein: accB (HPT29_014685), HPT29_025165, HPT29_025185.
- 3-Hydroxypropionyl-CoA => Propenoyl-CoA. 3-Hydroxypropionyl-CoA <=> Propenoyl-CoA + H2O (R03045, EC 4.2.1.17). Catalysed by 3-hydroxyacyl-CoA dehydrogenase / enoyl-CoA hydratase / 3-hydroxybutyryl-CoA epimerase: HPT29_020990.
- Crotonoyl-CoA <=> (S)-3-Hydroxybutanoyl-CoA. (S)-3-Hydroxybutanoyl-CoA <=> Crotonoyl-CoA + H2O (R03026, EC 4.2.1.17). Catalysed by 3-hydroxyacyl-CoA dehydrogenase / enoyl-CoA hydratase / 3-hydroxybutyryl-CoA epimerase: HPT29_020990.
- (S)-3-Hydroxybutanoyl-CoA <=> Acetoacetyl-CoA. (S)-3-Hydroxybutanoyl-CoA + NAD+ <=> Acetoacetyl-CoA + NADH + H+ (R01975, EC 1.1.1.35). Catalysed by 3-hydroxyacyl-CoA dehydrogenase / enoyl-CoA hydratase / 3-hydroxybutyryl-CoA epimerase: HPT29_020990; 3-hydroxyacyl-CoA dehydrogenase: HPT29_003995.
- Acetoacetyl-CoA <=> Acetyl-CoA. 2 Acetyl-CoA <=> CoA + Acetoacetyl-CoA (R00238, EC 2.3.1.9). Catalysed by acetyl-CoA C-acetyltransferase: HPT29_002495, HPT29_003175, HPT29_020995.
- Acetoacetyl-CoA <=> (R)-3-Hydroxybutanoyl-CoA. (R)-3-Hydroxybutanoyl-CoA + NADP+ <=> Acetoacetyl-CoA + NADPH + H+ (R01977, EC 1.1.1.36). Catalysed by acetoacetyl-CoA reductase: phbB (HPT29_003170).
- (2S)-Ethylmalonyl-CoA <=> (2R)-Ethylmalonyl-CoA (R09979, EC 5.1.99.1). Catalysed by methylmalonyl-CoA/ethylmalonyl-CoA epimerase: mce.
- alpha-D-Glucose => alpha-D-Glucose 6-phosphate. ATP + alpha-D-Glucose <=> ADP + alpha-D-Glucose 6-phosphate (R01786, EC 2.7.1.2). Catalysed by glucokinase: HPT29_003300.
- Hydrogen peroxide => Oxygen. 2 Hydrogen peroxide <=> Oxygen + 2 H2O (R00009, EC 1.11.1.6). Catalysed by catalase: HPT29_024295.
- Acetate => Acetyl-CoA. ATP + Acetate + CoA <=> AMP + Diphosphate + Acetyl-CoA (R00235, EC 6.2.1.1). Catalysed by acetyl-CoA synthetase: acs (HPT29_001915), acs (HPT29_007645).
- 10-Formyltetrahydrofolate => 5,10-Methenyltetrahydrofolate. 5,10-Methenyltetrahydrofolate + H2O <=> 10-Formyltetrahydrofolate + H+ (R01655, EC 3.5.4.9). Catalysed by methylenetetrahydrofolate dehydrogenase (NADP+) / methenyltetrahydrofolate cyclohydrolase: folD (HPT29_002290).
- 5,10-Methenyltetrahydrofolate => 5,10-Methylenetetrahydrofolate. 5,10-Methylenetetrahydrofolate + NADP+ <=> 5,10-Methenyltetrahydrofolate + NADPH (R01220, EC 1.5.1.5). Catalysed by methylenetetrahydrofolate dehydrogenase (NADP+) / methenyltetrahydrofolate cyclohydrolase: folD.
- 5,10-Methylenetetrahydrofolate => 5-Methyltetrahydrofolate. 5-Methyltetrahydrofolate + NAD+ <=> 5,10-Methylenetetrahydrofolate + NADH + H+ (R07168, EC 1.5.1.54). Catalysed by methylenetetrahydrofolate reductase (NADH): metF (HPT29_007325).
- 3-Oxopropanoate => Acetyl-CoA. 3-Oxopropanoate + CoA + NAD+ <=> Acetyl-CoA + CO2 + NADH + H+ (R00705, EC 1.2.1.18, 1.2.1.27). Catalysed by malonate-semialdehyde dehydrogenase (acetylating) / methylmalonate-semialdehyde dehydrogenase: HPT29_023945.
- 3-Oxopropanoate => Acetyl-CoA. 3-Oxopropanoate + CoA + NADP+ <=> Acetyl-CoA + CO2 + NADPH + H+ (R00706, EC 1.2.1.18). Catalysed by malonate-semialdehyde dehydrogenase (acetylating) / methylmalonate-semialdehyde dehydrogenase: HPT29_023945.
- Oxaloacetate => Phosphoenolpyruvate. ATP + Oxaloacetate <=> ADP + Phosphoenolpyruvate + CO2 (R00341, EC 4.1.1.49). Catalysed by phosphoenolpyruvate carboxykinase (ATP): HPT29_024515.
- D-Ribose 5-phosphate <=> 5-Phospho-alpha-D-ribose 1-diphosphate. ATP + D-Ribose 5-phosphate <=> AMP + 5-Phospho-alpha-D-ribose 1-diphosphate (R01049, EC 2.7.6.1). Catalysed by ribose-phosphate pyrophosphokinase: HPT29_006520.
- (Z)-But-2-ene-1,2,3-tricarboxylate <=> (2S,3R)-3-Hydroxybutane-1,2,3-tricarboxylate. (2S,3R)-3-Hydroxybutane-1,2,3-tricarboxylate <=> (Z)-But-2-ene-1,2,3-tricarboxylate + H2O (R04425, EC 4.2.1.99). Catalysed by aconitate hydratase A / 2-methylisocitrate dehydratase: acnA.
- Pyruvate => Acetyl-CoA. Pyruvate + CoA + NAD+ <=> Acetyl-CoA + CO2 + NADH + H+ (R00209, EC 1.2.1.104). Catalysed by pyruvate dehydrogenase E1 component subunit alpha: pdhA (HPT29_012965), pdhA (HPT29_028065); pyruvate dehydrogenase E1 component subunit beta: HPT29_012970; pyruvate dehydrogenase E1 component: HPT29_001635; dihydrolipoyl dehydrogenase: lpdA; pyruvate dehydrogenase E2 component (dihydrolipoyllysine-residue acetyltransferase): HPT29_012980.
- Succinate semialdehyde <=> 4-Hydroxybutanoic acid. 4-Hydroxybutanoic acid + NAD+ <=> Succinate semialdehyde + NADH + H+ (R01644, EC 1.1.1.61). Catalysed by 4-hydroxybutyrate dehydrogenase: HPT29_010850.
- (S)-3-Hydroxybutanoyl-CoA <=> Acetoacetyl-CoA. (S)-3-Hydroxybutanoyl-CoA + NADP+ <=> Acetoacetyl-CoA + NADPH + H+ (R01976, EC 1.1.1.157). Catalysed by 3-hydroxybutyryl-CoA dehydrogenase: HPT29_022480.
- D-Glyceraldehyde 3-phosphate => 3-Phospho-D-glycerate. D-Glyceraldehyde 3-phosphate + NADP+ + H2O <=> 3-Phospho-D-glycerate + NADPH + H+ (R01058, EC 1.2.1.9). Catalysed by glyceraldehyde-3-phosphate dehydrogenase (NADP+): HPT29_028100.
- 2-Oxoglutarate => Succinyl-CoA. 2-Oxoglutarate + CoA + NAD+ <=> Succinyl-CoA + CO2 + NADH + H+ (R08549, EC 1.2.1.105). Catalysed by 2-oxoglutarate dehydrogenase E1 component: HPT29_002355; dihydrolipoyl dehydrogenase: lpdA; 2-oxoglutarate dehydrogenase E2 component (dihydrolipoamide succinyltransferase): odhB.
- alpha-D-Glucose 6-phosphate <=> beta-D-Fructose 6-phosphate (R02740, EC 5.3.1.9). Catalysed by glucose-6-phosphate isomerase: HPT29_019970.
- L-Serine => Ammonia + Pyruvate. L-Serine <=> Pyruvate + Ammonia (R00220, EC 4.3.1.17, 4.3.1.19). Catalysed by L-serine dehydratase: HPT29_014950; threonine dehydratase: HPT29_001590, HPT29_008075, HPT29_012540, HPT29_014440.
- Formate => CO2. Formate + NAD+ <=> H+ + CO2 + NADH (R00519, EC 1.17.1.9). Catalysed by formate dehydrogenase major subunit: HPT29_026100; formate dehydrogenase iron-sulfur subunit: fdh3B (HPT29_026095); formate dehydrogenase subunit gamma: HPT29_026090.
- Formaldehyde => Formate. S-Formylglutathione + H2O <=> Formate + Glutathione (R00527, EC 3.1.2.12). Catalysed by S-formylglutathione hydrolase: fghA (HPT29_024310).
- Formaldehyde => Formate. Formaldehyde + NAD+ + H2O <=> Formate + NADH + H+ (R00604, EC 1.2.1.46). Catalysed by glutathione-independent formaldehyde dehydrogenase: HPT29_010970.
- Formaldehyde => Formate. S-(Hydroxymethyl)glutathione + NAD+ <=> S-Formylglutathione + NADH + H+ (R06983, EC 1.1.1.284). Catalysed by S-(hydroxymethyl)glutathione dehydrogenase / alcohol dehydrogenase: HPT29_024305.
- Links beta-D-Glucose and D-Glucono-1,5-lactone. beta-D-Glucose + NAD+ <=> D-Glucono-1,5-lactone + NADH + H+ (R01520, EC 1.1.1.47). Catalysed by glucose 1-dehydrogenase: HPT29_025135.
- D-Glucono-1,5-lactone => D-Gluconic acid. D-Glucono-1,5-lactone + H2O <=> D-Gluconic acid (R01519, EC 3.1.1.17). Catalysed by gluconolactonase: HPT29_008375, HPT29_024630, HPT29_026845.
- Links beta-D-Glucose and D-Glucono-1,5-lactone. beta-D-Glucose + NADP+ <=> D-Glucono-1,5-lactone + NADPH + H+ (R01521, EC 1.1.1.47). Catalysed by glucose 1-dehydrogenase: HPT29_025135.

This pathway is Carbon metabolism - Microvirga terrae.
KEGG pathway mtez01200
Class: Pathway map

Carbon metabolism is the most basic aspect of life. This map presents an overall view of central carbon metabolism, where the number of carbons is shown for each compound denoted by a circle, excluding a cofactor (CoA, CoM, THF, or THMPT) that is replaced by an asterisk. The map contains carbon utilization pathways of glycolysis (map00010), pentose phosphate pathway (map00030), and citrate cycle (map00020), and six known carbon fixation pathways (map00710 and map00720) as well as some pathways of methane metabolism (map00680). The six carbon fixation pathways are: (1) reductive pentose phosphate cycle (Calvin cycle) in plants and cyanobacteria that perform oxygenic photosynthesis, (2) reductive citrate cycle in photosynthetic green sulfur bacteria and some chemolithoautotrophs, (3) 3-hydroxypropionate bi-cycle in photosynthetic green nonsulfur bacteria, two variants of 4-hydroxybutyrate pathways in Crenarchaeota called (4) hydroxypropionate-hydroxybutyrate cycle and (5) dicarboxylate-hydroxybutyrate cycle, and (6) reductive acetyl-CoA pathway in methanogenic bacteria.

Modules complete in this genome
- Serine biosynthesis, glycerate-3P => serine (M00020)
- Cysteine biosynthesis, serine => cysteine (M00021)
- Citrate cycle, first carbon oxidation, oxaloacetate => 2-oxoglutarate (M00010)
- Citrate cycle, second carbon oxidation, 2-oxoglutarate => oxaloacetate (M00011)
- Glyoxylate cycle (M00012)
- Glycolysis, core module involving three-carbon compounds (M00002)
- PRPP biosynthesis, ribose-5P => PRPP (M00005)
- Pentose phosphate pathway, non-oxidative phase, fructose-6P => ribose-5P (M00007)
- Citrate cycle (TCA cycle, Krebs cycle) (M00009)
- Propanoyl-CoA metabolism, propanoyl-CoA => succinyl-CoA (M00741)
- Glycine cleavage system (M00621)
- Phosphate acetyltransferase-acetate kinase pathway, acetyl-CoA => acetate (M00579)
- CAM (Crassulacean acid metabolism), dark (M00168)
- Pyruvate oxidation, pyruvate => acetyl-CoA (M00307)
- CAM (Crassulacean acid metabolism), light (M00169)
